Fatty acid biosynthesis (odd-chain) in Homo sapiens
Subsystem of blankName (saracardoso/Metabolic_Models), a genome-scale metabolic model of Homo sapiens. It holds 29 reactions and 1 gene.

- [ACP] + propanoyl-CoA => CoA + propanoyl-[ACP] in the cytosol. MAR02227 (EC 2.3.1.85), encoded by FASN. Closed in the default model.
- H+ + malonyl-[ACP] + propanoyl-[ACP] => [ACP] + 3-oxopentanoyl-[ACP] + CO2 in the cytosol. MAR02228 (EC 2.3.1.85), encoded by FASN. Closed in the default model.
- 3-oxopentanoyl-[ACP] + H+ + NADPH => 3-hydroxypentanoyl-[ACP] + NADP+ in the cytosol. MAR02229 (EC 2.3.1.85), encoded by FASN. Closed in the default model.
- 3-hydroxypentanoyl-[ACP] => (2E)-pentenoyl-[ACP] + H2O in the cytosol. MAR02230 (EC 2.3.1.85), encoded by FASN. Closed in the default model.
- (2E)-pentenoyl-[ACP] + H+ + NADPH => NADP+ + pentanoyl-[ACP] in the cytosol. MAR02231 (EC 2.3.1.85), encoded by FASN. Closed in the default model.
- H+ + malonyl-[ACP] + pentanoyl-[ACP] => [ACP] + 3-oxoheptanoyl-[ACP] + CO2 in the cytosol. MAR02232 (EC 2.3.1.85), encoded by FASN. Closed in the default model.
- 3-oxoheptanoyl-[ACP] + H+ + NADPH => 3-hydroxyheptanoyl-[ACP] + NADP+ in the cytosol. MAR02233 (EC 2.3.1.85), encoded by FASN. Closed in the default model.
- 3-hydroxyheptanoyl-[ACP] => (2E)-heptenoyl-[ACP] + H2O in the cytosol. MAR02234 (EC 2.3.1.85), encoded by FASN. Closed in the default model.
- (2E)-heptenoyl-[ACP] + H+ + NADPH => heptanoyl-[ACP] + NADP+ in the cytosol. MAR02235 (EC 2.3.1.85), encoded by FASN. Closed in the default model.
- H+ + heptanoyl-[ACP] + malonyl-[ACP] => [ACP] + 3-oxononanoyl-[ACP] + CO2 in the cytosol. MAR02236 (EC 2.3.1.85), encoded by FASN. Closed in the default model.
- 3-oxononanoyl-[ACP] + H+ + NADPH => 3-hydroxynonanoyl-[ACP] + NADP+ in the cytosol. MAR02237 (EC 2.3.1.85), encoded by FASN. Closed in the default model.
- 3-hydroxynonanoyl-[ACP] => (2E)-nonenoyl-[ACP] + H2O in the cytosol. MAR02238 (EC 2.3.1.85), encoded by FASN. Closed in the default model.
- (2E)-nonenoyl-[ACP] + H+ + NADPH => NADP+ + nonanoyl-[ACP] in the cytosol. MAR02239 (EC 2.3.1.85), encoded by FASN. Closed in the default model.
- H+ + malonyl-[ACP] + nonanoyl-[ACP] => [ACP] + 3-oxoundecanoyl-[ACP] + CO2 in the cytosol. MAR02240 (EC 2.3.1.85), encoded by FASN. Closed in the default model.
- 3-oxoundecanoyl-[ACP] + H+ + NADPH => 3-hydroxyundecanoyl-[ACP] + NADP+ in the cytosol. MAR02241 (EC 2.3.1.85), encoded by FASN. Closed in the default model.
- 3-hydroxyundecanoyl-[ACP] => (2E)-undecenoyl-[ACP] + H2O in the cytosol. MAR02242 (EC 2.3.1.85), encoded by FASN. Closed in the default model.
- (2E)-undecenoyl-[ACP] + H+ + NADPH => NADP+ + undecanoyl-[ACP] in the cytosol. MAR02243 (EC 2.3.1.85), encoded by FASN. Closed in the default model.
- H+ + malonyl-[ACP] + undecanoyl-[ACP] => [ACP] + 3-oxotridecanoyl-[ACP] + CO2 in the cytosol. MAR02244 (EC 2.3.1.85), encoded by FASN. Closed in the default model.
- 3-oxotridecanoyl-[ACP] + H+ + NADPH => 3-hydroxytridecanoyl-[ACP] + NADP+ in the cytosol. MAR02245 (EC 2.3.1.85), encoded by FASN. Closed in the default model.
- 3-hydroxytridecanoyl-[ACP] => (2E)-tridecenoyl-[ACP] + H2O in the cytosol. MAR02246 (EC 2.3.1.85), encoded by FASN. Closed in the default model.
- (2E)-tridecenoyl-[ACP] + H+ + NADPH => NADP+ + tridecanoyl-[ACP] in the cytosol. MAR02247 (EC 2.3.1.85), encoded by FASN. Closed in the default model.
- H+ + malonyl-[ACP] + tridecanoyl-[ACP] => [ACP] + 3-oxopentadecanoyl-[ACP] + CO2 in the cytosol. MAR02249 (EC 2.3.1.85), encoded by FASN. Closed in the default model.
- 3-oxopentadecanoyl-[ACP] + H+ + NADPH => 3-hydroxypentadecanoyl-[ACP] + NADP+ in the cytosol. MAR02250 (EC 2.3.1.85), encoded by FASN. Closed in the default model.
- 3-hydroxypentadecanoyl-[ACP] => (2E)-pentadecenoyl-[ACP] + H2O in the cytosol. MAR02251 (EC 2.3.1.85), encoded by FASN. Closed in the default model.
- (2E)-pentadecenoyl-[ACP] + H+ + NADPH => NADP+ + pentadecanoyl-[ACP] in the cytosol. MAR02252 (EC 2.3.1.85), encoded by FASN. Closed in the default model.
- H+ + malonyl-[ACP] + pentadecanoyl-[ACP] => [ACP] + 3-oxoheptadecanoyl-[ACP] + CO2 in the cytosol. MAR02254 (EC 2.3.1.85), encoded by FASN. Closed in the default model.
- 3-oxoheptadecanoyl-[ACP] + H+ + NADPH => 3-hydroxyheptadecanoyl-[ACP] + NADP+ in the cytosol. MAR02255 (EC 2.3.1.85), encoded by FASN. Closed in the default model.
- 3-hydroxyheptadecanoyl-[ACP] => (2E)-heptadecenoyl-[ACP] + H2O in the cytosol. MAR02256 (EC 2.3.1.85), encoded by FASN. Closed in the default model.
- (2E)-heptadecenoyl-[ACP] + H+ + NADPH => heptadecanoyl-[ACP] + NADP+ in the cytosol. MAR02257 (EC 2.3.1.85), encoded by FASN. Closed in the default model.